FATTY ACID METABOLISM in an organism or community that the file does not name (part 3 of 7)
Subsystem of reduced_model_S39 (LewisLabUCSD/iCHO3K), a genome-scale metabolic model of an organism or community that the file does not name. It holds 1279 reactions and 128 genes.

reaction | equation | compartment | EC | gene rule | PMID
acetyl-CoA C-acyltransferase (n-3,C20:5) | CoA + 3-oxo-(5Z,8Z,11Z,14Z,17Z)-eicosapentaenoyl-CoA → acetyl-coa + (3z,6z,9z,12z,15z)-octadecapentaenoyl-coa (c18:5 fatty acyl-coa, derived from c20:5) | mitochondrion | - | Acaa2 or Hadhb | -
Dodecenoyl-CoA isomerase (n-3,C18:5) | (2Z,6Z,9Z,12Z,15Z)-octadecapentenoyl-CoA ⇌ (3z,6z,9z,12z,15z)-octadecapentaenoyl-coa (c18:5 fatty acyl-coa, derived from c20:5) | mitochondrion | - | Eci2 or Eci1 | -
Beta Oxidation of Fatty Acid | h2o + CoA + NAD+ + timnodonyl coenzyme a → acetyl-coa + H+ + NADH + stearidonyl coenzyme a | mitochondrion | - | Acadm or Acads | -
acyl-CoA dehydrogenase (n-3,C18:4) | FAD + stearidonyl coenzyme a → FADH2 + (2Z,6Z,9Z,12Z,15Z)-octadecapentenoyl-CoA | mitochondrion | - | Acadl or Acadvl or Acad9 | -
Fatty Acid Beta Oxidation (C18:4->C16:4), Mitochondrial | h2o + CoA + NAD+ + FAD + stearidonyl coenzyme a → acetyl-coa + H+ + NADH + FADH2 + (4Z,7Z,10Z,13Z)-hexadecatetraenoyl-CoA | mitochondrion | - | (Acadl or Acadvl) and Hadha and Hadhb | -
Beta Oxidation of Fatty Acid | 5 h2o + 5 CoA + 5 NAD+ + FAD + stearidonyl coenzyme a → 5 acetyl-coa + 5 H+ + 5 NADH + FADH2 + octanoyl-coa (n-c8:0coa) | mitochondrion | - | Acadm or Acads | -
Enoyl Coenzyme A Hydratase | 8 h2o + 8 CoA + 8 NAD+ + 4 FAD + stearidonyl coenzyme a → 9 acetyl-coa + 8 H+ + 8 NADH + 4 FADH2 | mitochondrion | - | Hsd17b10 or Acadvl or Acadl or Acadm or Echs1 or Hadhb or Acaa2 or Acad9 | -
Enoyl Coenzyme A Hydratase | 9 h2o + 9 CoA + 9 NAD+ + 4 FAD + timnodonyl coenzyme a → 10 acetyl-coa + 9 H+ + 9 NADH + 4 FADH2 | mitochondrion | - | Hsd17b10 or Acadvl or Acadl or Acadm or Echs1 or Hadhb or Acaa2 or Acad9 | -
acyl-coenzyme A thioesterase (n-C22:6CoA) | h2o + cervonyl coenzyme a → CoA + H+ + cervonic acid, c22:6 n-3 | mitochondrion | - | Acot7 or Acot11 or Acot13 or Acot12 or Them4 | -
Beta Oxidation of Long Chain Fatty Acid | 10 h2o + 10 CoA + 10 NAD+ + 4 FAD + cervonyl coenzyme a → 11 acetyl-coa + 10 H+ + 10 NADH + 4 FADH2 | mitochondrion | - | Acads or Acadm | -
Fatty Acid Beta Oxidation (C22:6->C22:7), Mitochondrial | FAD + cervonyl coenzyme a → FADH2 + 2,4,7,10,13,16,19-docosaheptenoyl coenzyme a | mitochondrion | - | Acadvl | -
Fatty Acid Beta Oxidation (C22:7->C22:6), Mitochondrial | H+ + NADPH + 2,4,7,10,13,16,19-docosaheptenoyl coenzyme a → NADP+ + 3,7,10,13,16,19-docosahexenoyl coenzyme a | mitochondrion | - | Decr1 | -
Isomerization (C22:6), Mitochondrial | 3,7,10,13,16,19-docosahexenoyl coenzyme a → (2E,7Z,10Z,13Z,16Z,19Z)-docosahexaenoyl-coenzyme A | mitochondrion | - | Eci1 | -
Fatty Acid Beta Oxidation (C22:6->C20:5), Mitochondrial | h2o + CoA + NAD+ + (2E,7Z,10Z,13Z,16Z,19Z)-docosahexaenoyl-coenzyme A → acetyl-coa + H+ + NADH + (5Z,8Z,11Z,14Z,17Z)-icosapentaenoyl-CoA(4-) | mitochondrion | - | Acadvl and Hadha and Hadhb | -
Hydrolysis of 5, 8, 11, 14, 17-Eicosapentenoylcoa to 5, 8, 11, 14, 17-Eicosapentenoic Acid | h2o + (5Z,8Z,11Z,14Z,17Z)-icosapentaenoyl-CoA(4-) → CoA + H+ + 5,8,11,14,17-eicosapentenoic acid | mitochondrion | - | LOC100753522 or Acot7 or LOC100761464 or Acot13 | -
Fatty Acid Beta Oxidation (C20:5->C18:5), Mitochondrial | h2o + CoA + NAD+ + FAD + (5Z,8Z,11Z,14Z,17Z)-icosapentaenoyl-CoA(4-) → acetyl-coa + H+ + NADH + FADH2 + (3z,6z,9z,12z,15z)-octadecapentaenoyl-coa (c18:5 fatty acyl-coa, derived from c20:5) | mitochondrion | - | Acadvl and Hadha and Hadhb | -
carnitine O-palmitoyltransferase | l-carnitine + clupanodonyl coa ⇌ CoA + clupanodonyl carnitine | cytosol | - | Cpt1c or Cpt1b or Cpt1a | -
transport into the mitochondria (carnitine) | clupanodonyl carnitine [cytosol] → clupanodonyl carnitine [mitochondrion] | several | - | Slc25a20 | -
carnitine transferase | CoA + clupanodonyl carnitine → l-carnitine + clupanodonyl coa | mitochondrion | - | Cpt2 | -
acyl-CoA dehydrogenase (n-3,C22:5) | FAD + clupanodonyl coa → FADH2 + 2-trans-7,10,13,16,19-all-cis-docosahexaenoyl-coa | mitochondrion | - | Acadvl | -
3-hydroxyacyl-CoA dehydratase (n-3,C22:5) | h2o + 2-trans-7,10,13,16,19-all-cis-docosahexaenoyl-coa ⇌ 3(s)-hydroxy-docosa-7,10,13,16,19-all-cis-pentaenoyl-coa | mitochondrion | - | Hadha | -
3-hydroxyacyl-CoA dehydrogenase (n-3,C22:5) | NAD+ + 3(s)-hydroxy-docosa-7,10,13,16,19-all-cis-pentaenoyl-coa → H+ + NADH + 3-oxo-docosa-7,10,13,16,19-all-cis-pentaenoyl-coa | mitochondrion | - | Hadha | -
acetyl-CoA C-acyltransferase (n-3,C22:5) | CoA + 3-oxo-docosa-7,10,13,16,19-all-cis-pentaenoyl-coa → acetyl-coa + timnodonyl coenzyme a | mitochondrion | - | Acaa2 or Hadhb | -
Enoyl Coenzyme A Hydratase | 10 h2o + 10 CoA + 10 NAD+ + 5 FAD + clupanodonyl coa → 11 acetyl-coa + 10 H+ + 10 NADH + 5 FADH2 | mitochondrion | - | Hsd17b10 or Acadvl or Acadl or Acadm or Echs1 or Hadhb or Acaa2 or Acad9 | -
carnitine O-palmitoyltransferase | l-carnitine + dihomo-gamma-linolenyl coenzyme a ⇌ CoA + O-dihomo-gamma-linolenyl-L-carnitine | cytosol | - | Cpt1c or Cpt1b or Cpt1a | -
transport into the mitochondria (carnitine) | O-dihomo-gamma-linolenyl-L-carnitine [cytosol] → O-dihomo-gamma-linolenyl-L-carnitine [mitochondrion] | several | - | Slc25a20 | -
carnitine fatty-acyl transferase (Dihomo-gamma-linolenyl carnitine) | CoA + O-dihomo-gamma-linolenyl-L-carnitine → l-carnitine + dihomo-gamma-linolenyl coenzyme a | mitochondrion | - | Cpt2 | -
Beta oxidation of fatty acid | h2o + CoA + NAD+ + FAD + dihomo-gamma-linolenyl coenzyme a → acetyl-coa + H+ + NADH + FADH2 + gamma-linolenoyl-coa | mitochondrion | - | (Acadvl or Acadl) and Hadha and Hadhb | -
acyl-CoA dehydrogenase (n-6,C20:3) | FAD + dihomo-gamma-linolenyl coenzyme a → FADH2 + (2E,8Z,11Z,14Z)-icosatetraenoyl-CoA(4-) | mitochondrion | - | Acadl or Acadvl or Acad9 | -
carnitine O-palmitoyltransferase | l-carnitine + 4,8 dimethylnonanoyl-coa ⇌ CoA + 4,8 dimethylnonanoyl carnitine | cytosol | - | Cpt1c or Cpt1b or Cpt1a | -
4,8 dimethylnonanoyl crn transport | 4,8 dimethylnonanoyl carnitine [cytosol] → 4,8 dimethylnonanoyl carnitine [mitochondrion] | several | - | Slc25a20 | -
carnitine fatty-acyl transferase (4,8 dimethylnonanoyl carnitine) | CoA + 4,8 dimethylnonanoyl carnitine → l-carnitine + 4,8 dimethylnonanoyl-coa | mitochondrion | - | Cpt2 | -
alpha-Methylacyl-CoA racemase (dimethyl-nonanoyl-CoA) | 4,8 dimethylnonanoyl-coa ⇌ 4(s),8-dimethyl-nonanoyl-coa | mitochondrion | - | LOC100758278 | -
acyl-CoA dehydrogenase (dimethyl-nonanoyl-CoA) | FAD + 4(s),8-dimethyl-nonanoyl-coa → FADH2 + 4(r),8-dimethyl-trans-2-nonenoyl coenzyme a | mitochondrion | - | Acadl or Acadvl or Acad9 | -
3-hydroxyacyl-CoA dehydratase (dimethyl-nonanoyl-CoA) | h2o + 4(r),8-dimethyl-trans-2-nonenoyl coenzyme a ⇌ 3(s)-hydroxy-4(r),8-dimethyl-nonanoyl-coa | mitochondrion | - | Hadha | -
3-hydroxyacyl-CoA dehydrogenase (dimethyl-nonanoyl-CoA) | NAD+ + 3(s)-hydroxy-4(r),8-dimethyl-nonanoyl-coa → H+ + NADH + 3-oxo-4(r),8-dimethyl-nonanoyl-coa | mitochondrion | - | Hadha | -
acetyl-CoA C-acyltransferase (dimethyl-nonanoyl-CoA) | CoA + 3-oxo-4(r),8-dimethyl-nonanoyl-coa → acetyl-coa + 2,6 dimethylheptanoyl-coa | mitochondrion | - | Acaa2 or Hadhb | -
alpha-Methylacyl-CoA racemase (dimethyl-heptanoyl-CoA) | 2,6 dimethylheptanoyl-coa ⇌ 2(s),6-dimethyl-heptanoyl-coa | mitochondrion | - | LOC100758278 | -
acyl-CoA dehydrogenase (dimethyl-heptanoyl-CoA) | FAD + 2(s),6-dimethyl-heptanoyl-coa → FADH2 + 2,6-dimethyl-trans-2-heptenoyl coenzyme a | mitochondrion | - | Acadl or Acadvl or Acad9 | -
3-hydroxyacyl-CoA dehydratase (dimethyl-heptanoyl-CoA) | h2o + 2,6-dimethyl-trans-2-heptenoyl coenzyme a ⇌ 3(s)-hydroxy-2(s),6-dimethyl-heptanoyl-coa | mitochondrion | - | Hadha | -
3-hydroxyacyl-CoA dehydrogenase (dimethyl-heptanoyl-CoA) | NAD+ + 3(s)-hydroxy-2(s),6-dimethyl-heptanoyl-coa → H+ + NADH + 3-oxo-(2s)-methylisocapryloyl-coa | mitochondrion | - | Hadha | -
acetyl-CoA C-acyltransferase (dimethyl-heptanoyl-CoA) | CoA + 3-oxo-(2s)-methylisocapryloyl-coa → propanoyl-coa + 4-methyl-pentanoyl-coa | mitochondrion | - | Scp2 or Scp2d1 | -
acyl-CoA dehydrogenase (methyl-pentanoyl-CoA) | FAD + 4-methyl-pentanoyl-coa → FADH2 + 4-methyl-trans-2-pentenoyl coenzyme a | mitochondrion | - | Acadl or Acadvl or Acad9 | -
3-hydroxyacyl-CoA dehydratase (methyl-pentanoyl-CoA) | h2o + 4-methyl-trans-2-pentenoyl coenzyme a ⇌ 3(s)-hydroxy-4-methyl-pentanoyl-coa | mitochondrion | - | Hadha | -
3-hydroxyacyl-CoA dehydrogenase (methyl-pentanoyl-CoA) | NAD+ + 3(s)-hydroxy-4-methyl-pentanoyl-coa → H+ + NADH + 3-oxo-4-methyl-pentanoyl-coa | mitochondrion | - | Hadha | -
acetyl-CoA C-acyltransferase (methyl-pentanoyl-CoA) | CoA + 3-oxo-4-methyl-pentanoyl-coa → acetyl-coa + isobutyryl-coa | mitochondrion | - | Acaa2 or Hadhb | -
RE3186M | FAD + 4-methyl-pentanoyl coenzyme a ⇌ FADH2 + 4-methyl-trans-2-pentenoyl coenzyme a | mitochondrion | - | Acadm or Acadl or Acadsb or Acad11 | -
Enoyl Coenzyme A Hydratase | h2o + 4-methyl-trans-2-pentenoyl coenzyme a ⇌ 3(s)-hydroxy-4-methyl-pentanoyl coenzyme a | mitochondrion | - | Echs1 or Hadha or Ehhadh | -
3-Hydroxyacyl Coenzyme A Dehydrogenase | NAD+ + 3(s)-hydroxy-4-methyl-pentanoyl coenzyme a ⇌ H+ + NADH + 3-oxo-4-methyl-pentanoyl coenzyme a | mitochondrion | - | Hadha or Ehhadh or Hadh or Hsd17b10 or Hadhb | -
Acetyl Coenzyme A C-Acyltransferase | CoA + 3-oxo-(2s)-methylisocapryloyl coenzyme a ⇌ propanoyl-coa + 4-methyl-pentanoyl coenzyme a | mitochondrion | - | Scp2 | -
RE3185M | FAD + 2(s),6-dimethyl-heptanoyl coenzyme a ⇌ FADH2 + 2,6-dimethyl-trans-2-heptenoyl coenzyme a | mitochondrion | - | Acadm or Acadl or Acadsb or Acad11 | -
Enoyl Coenzyme A Hydratase | h2o + 2,6-dimethyl-trans-2-heptenoyl coenzyme a ⇌ 3(s)-hydroxy-2(s),6-dimethyl-heptanoyl coenzyme a | mitochondrion | - | Echs1 or Hadha or Ehhadh | -
3-Hydroxyacyl Coenzyme A Dehydrogenase | NAD+ + 3(s)-hydroxy-2(s),6-dimethyl-heptanoyl coenzyme a ⇌ H+ + NADH + 3-oxo-(2s)-methylisocapryloyl coenzyme a | mitochondrion | - | Hadha or Ehhadh or Hadh or Hsd17b10 or Hadhb | -
3-Hydroxyacyl Coenzyme A Dehydrogenase | NAD+ + 3(s)-hydroxy-4(r),8-dimethyl-nonanoyl coenzyme a ⇌ H+ + NADH + 3-oxo-4(r),8-dimethyl-nonanoyl-coa | mitochondrion | - | Hadha or Ehhadh or Hadh or Hsd17b10 or Hadhb | -
RE3184M | FAD + 4,8 dimethylnonanoyl-coa ⇌ FADH2 + 4(r),8-dimethyl-trans-2-nonenoyl coenzyme a | mitochondrion | - | Acadm or Acadl or Acadsb or Acad11 | -
Enoyl Coenzyme A Hydratase | h2o + 4(r),8-dimethyl-trans-2-nonenoyl coenzyme a ⇌ 3(s)-hydroxy-4(r),8-dimethyl-nonanoyl coenzyme a | mitochondrion | - | Echs1 or Hadha or Ehhadh | -
Beta oxidation of long chain fatty acid | h2o + CoA + NAD+ + FAD + 4,8 dimethylnonanoyl-coa → acetyl-coa + H+ + NADH + FADH2 + 2,6 dimethylheptanoyl-coa | mitochondrion | - | Acadm or Acadl or (Acadvl and Hadha and Hadhb and Decr1 and Eci1) or LOC100773350 or Eci2 | -
Medium-Chain Acyl Coenzyme A Dehydrogenase | FAD + 4,8 dimethylnonanoyl-coa → 2 H+ + FADH2 + 4(r),8-dimethyl-trans-2-nonenoyl coenzyme a | mitochondrion | - | Acadl or Acadm | -
carnitine O-palmitoyltransferase | l-carnitine + eicosatetranoyl coenzyme a ⇌ CoA + eicosatetranoyl carnitine | cytosol | - | Cpt1c or Cpt1b or Cpt1a | -
transport into the mitochondria (carnitine) | eicosatetranoyl carnitine [cytosol] → eicosatetranoyl carnitine [mitochondrion] | several | - | Slc25a20 | -
carnitine fatty-acyl transferase (eicosatetranoyl carnitine) | CoA + eicosatetranoyl carnitine → l-carnitine + eicosatetranoyl coenzyme a | mitochondrion | - | Cpt2 | -
acyl-CoA dehydrogenase (n-3,C20:4) | FAD + eicosatetranoyl coenzyme a → FADH2 + eicosa-2e,8z,11z,14z,17z-pentaenoyl-coa | mitochondrion | - | Acadvl | -
3-hydroxyacyl-CoA dehydratase (n-3,C20:4) | h2o + eicosa-2e,8z,11z,14z,17z-pentaenoyl-coa ⇌ 3(s)-hydroxy-all-cis-8,11,14,17-eicosatetraenoyl-coa | mitochondrion | - | Hadha | -
3-hydroxyacyl-CoA dehydrogenase (n-3,C20:4) | NAD+ + 3(s)-hydroxy-all-cis-8,11,14,17-eicosatetraenoyl-coa → H+ + NADH + 3-oxo-eicosa-8,11,14,17-all-cis-tetraenoyl-coa | mitochondrion | - | Hadha | -
acetyl-CoA C-acyltransferase (n-3,C20:4) | CoA + 3-oxo-eicosa-8,11,14,17-all-cis-tetraenoyl-coa → acetyl-coa + stearidonyl coenzyme a | mitochondrion | - | Acaa2 or Hadhb | -
Beta Oxidation Fatty Acid | h2o + CoA + NAD+ + FAD + eicosatetranoyl coenzyme a → acetyl-coa + H+ + NADH + FADH2 + stearidonyl coenzyme a | mitochondrion | - | (Acadvl or Acadl) and Hadha and Hadhb | -
Enoyl Coenzyme A Hydratase | 9 h2o + 9 CoA + 9 NAD+ + 5 FAD + eicosatetranoyl coenzyme a → 10 acetyl-coa + 9 H+ + 9 NADH + 5 FADH2 | mitochondrion | - | Hsd17b10 or Acadvl or Acadl or Acadm or Echs1 or Hadhb or Acaa2 or Acad9 | -
Succ->C4Dcc | l-carnitine + succinyl coenzyme a ⇌ CoA + succinyl carnitine | cytosol | - | Cpt1a or Cpt1b or Cpt1c | -
carnitine O-palmitoyltransferase | l-carnitine + hexacosanoyl coa n c260coa c47h82n7o17p3s ⇌ CoA + hexacosanoyl carnitine | cytosol | - | Cpt1c or Cpt1b or Cpt1a | -
transport into the mitochondria (carnitine) | hexacosanoyl carnitine [cytosol] → hexacosanoyl carnitine [mitochondrion] | several | - | Slc25a20 | -
carnitine transferase | CoA + hexacosanoyl carnitine → l-carnitine + hexacosanoyl-coa (n-c26:0coa) | mitochondrion | - | Cpt2 | -
Carnitine O-Palmitoyltransferase | CoA + tridecanoylcarnitine ⇌ l-carnitine + tridecanoyl coenzyme a | cytosol | - | Cpt1a or Cpt1c or Cpt1b | -
Carnitine O-Palmitoyltransferase | l-carnitine + cis-7-tetradecenoyl-CoA ⇌ CoA + tetradecenoylcarnitine(7) | cytosol | - | Cpt1a or Cpt1c or Cpt1b | -
Carnitine O-Palmitoyltransferase | l-carnitine + (5Z)-tetradecenoyl-CoA(4-) ⇌ CoA + tetradecenoylcarnitine(9) | cytosol | - | Cpt1a or Cpt1c or Cpt1b | -
Carnitine O-Palmitoyltransferase | CoA + Vaccenyl carnitine ⇌ l-carnitine + cis-vaccenoyl CoA | cytosol | - | Cpt1a or Cpt1c or Cpt1b | -
Carnitine O-Palmitoyltransferase | l-carnitine + (7Z)-octadecenoyl-CoA ⇌ CoA + octadecenoylcarnitine(11) | cytosol | - | Cpt1a or Cpt1c or Cpt1b | -
Carnitine O-Palmitoyltransferase | CoA + nonadecanoylcarnitine ⇌ l-carnitine + nonadecanoyl coenzyme a | cytosol | - | Cpt1a or Cpt1c or Cpt1b | -
Long-Chain-Fatty-Acid Coenzyme A Ligase | atp c10h12n5o13p3 + CoA + nonadecanoic acid ⇌ amp c10h12n5o7p + diphosphate + nonadecanoyl coenzyme a | cytosol | - | Acsl4 or Acsbg1 or Acsl3 or Acsbg2 or Slc27a2 or Acsl1 or Acsl6 or Acsl5 | -
Palmitoyl Coenzyme A Hydrolase | h2o + nonadecanoyl coenzyme a → H+ + CoA + nonadecanoic acid | cytosol | - | LOC100753222 or LOC100753824 or Acot7 or Baat or LOC100756541 or Them5 or Them4 or LOC100772859 or LOC100773433 or LOC118238884 | -
Very-Long-Chain 3-Oxoacyl Coenzyme A Synthase | H+ + malonyl coa c24h33n7o19p3s + nonadecanoyl coenzyme a → co2 + CoA + 3-oxoheneicosanoyl coenzyme a | cytosol | - | Elovl5 or Elovl1 or Elovl4 or Elovl3 or Elovl7 or LOC100763438 or Elovl2 | -
Very-Long-Chain 3-Oxoacyl Coenzyme A Reductase | H+ + NADPH + 3-oxoheneicosanoyl coenzyme a → NADP+ + 3-hydroxyheneicosanoyl coenzyme a | cytosol | - | Hsd17b12 | -
Very-Long-Chain (3R)-3-Hydroxyacyl Coenzyme A Dehydratase | 3-hydroxyheneicosanoyl coenzyme a → h2o + (2e)-heneicosenoyl coenzyme a | cytosol | - | Hacd3 or Higd2a or Hacd1 or Hacd4 or Hacd2 | -
Very-Long-Chain Enoyl Coenzyme A Reductase | H+ + NADPH + (2e)-heneicosenoyl coenzyme a → NADP+ + heneicosanoyl coenzyme a | cytosol | - | Tecr or Tecrl | -
Long-Chain-Fatty-Acid Coenzyme A Ligase | atp c10h12n5o13p3 + CoA + heneicosanoic acid ⇌ amp c10h12n5o7p + diphosphate + heneicosanoyl coenzyme a | cytosol | - | Acsl4 or Acsbg1 or Acsl3 or Acsbg2 or Slc27a2 or Acsl1 or Acsl6 or Acsl5 | -
Palmitoyl Coenzyme A Hydrolase | h2o + heneicosanoyl coenzyme a → H+ + CoA + heneicosanoic acid | cytosol | - | LOC100753222 or LOC100753824 or Acot7 or Baat or LOC100756541 or Them5 or Them4 or LOC100772859 or LOC100773433 or LOC118238884 | -
Carnitine O-Palmitoyltransferase | CoA + heneicosanoylcarnitine ⇌ l-carnitine + heneicosanoyl coenzyme a | cytosol | - | Cpt1a or Cpt1c or Cpt1b | -
Carnitine O-Palmitoyltransferase | l-carnitine + 13z-eicosenoyl coenzyme a ⇌ CoA + eicosenoylcarnitine(7) | cytosol | - | Cpt1a or Cpt1c or Cpt1b | -
Carnitine O-Palmitoyltransferase | l-carnitine + 11-cis-eicosenoyl-coa ⇌ CoA + eicosenoylcarnitine(9) | cytosol | - | Cpt1a or Cpt1c or Cpt1b | -
Carnitine O-Palmitoyltransferase | l-carnitine + 9z-eicosenoyl coenzyme a ⇌ CoA + eicosenoylcarnitine(11) | cytosol | - | Cpt1a or Cpt1c or Cpt1b | -
Carnitine O-Palmitoyltransferase | l-carnitine + 8z,11z-eicosadienoyl coenzyme a ⇌ CoA + 8z,11z-eicosadienoylcarnitine | cytosol | - | Cpt1a or Cpt1c or Cpt1b | -
Carnitine O-Palmitoyltransferase | l-carnitine + 5z,8z,11z-eicosatrienoyl coenzyme a ⇌ CoA + 5z,8z,11z-eicosatrienoylcarnitine | cytosol | - | Cpt1a or Cpt1c or Cpt1b | -
Carnitine O-Palmitoyltransferase | CoA + docosanoylcarnitine ⇌ l-carnitine + docosanoyl coenzyme a | cytosol | - | Cpt1a or Cpt1c or Cpt1b | -
Carnitine O-Palmitoyltransferase | l-carnitine + Docosenoyl-CoA ⇌ CoA + docosenoylcarnitine | cytosol | - | Cpt1a or Cpt1c or Cpt1b | -
Carnitine O-Palmitoyltransferase | l-carnitine + 11z-docosenoyl coenzyme a ⇌ CoA + docosenoylcarnitine(11) | cytosol | - | Cpt1a or Cpt1c or Cpt1b | -
Carnitine O-Palmitoyltransferase | CoA + octadecatrienoylcarnitine ⇌ l-carnitine + (9Z,12Z,15Z-Octadecatrienoyl) coenzyme A | cytosol | - | Cpt1a or Cpt1c or Cpt1b | -
Carnitine O-Palmitoyltransferase | l-carnitine + 11z,14z,17z-eicosatrienoyl coenzyme a ⇌ CoA + 11z,14z,17z-eicosatrienoylcarnitine | cytosol | - | Cpt1a or Cpt1c or Cpt1b | -
Carnitine O-Palmitoyltransferase | l-carnitine + 13z,16z,19z-docosatrienoyl coenzyme a ⇌ CoA + 13z,16z,19z-docosatrienoylcarnitine | cytosol | - | Cpt1a or Cpt1c or Cpt1b | -
Carnitine O-Palmitoyltransferase | l-carnitine + all-cis-10,13,16,19-docosatetraenoyl-coa ⇌ CoA + 10z,13z,16z,19z-docosatetraenoylcarnitine | cytosol | - | Cpt1a or Cpt1c or Cpt1b | -
Carnitine O-Palmitoyltransferase | l-carnitine + cis,cis-11,14-eicosadienoyl-coa ⇌ CoA + 11z,14z-eicosadienoylcarnitine | cytosol | - | Cpt1a or Cpt1c or Cpt1b | -
Carnitine O-Palmitoyltransferase | l-carnitine + 13z,16z-docosadienoyl coenzyme a ⇌ H+ + CoA + 13z,16z-docosadienoylcarnitine | cytosol | - | Cpt1a or Cpt1c or Cpt1b | -
Carnitine O-Palmitoyltransferase | l-carnitine + cis,cis,cis-10,13,16-docosatrienoyl-coa ⇌ CoA + 10z,13z,16z-docosatrienoylcarnitine | cytosol | - | Cpt1a or Cpt1c or Cpt1b | -
carnitine fatty-acyl transferase | l-carnitine + heptadecanoyl coa ⇌ CoA + heptadecanoyl carnitine | cytosol | - | Cpt1c or Cpt1b or Cpt1a | -
heptadecanoate transport into the mitochondria | heptadecanoyl carnitine [cytosol] → heptadecanoyl carnitine [mitochondrion] | several | - | Slc25a20 | -
heptadecanoate transport into the mitochondria | CoA + heptadecanoyl carnitine → l-carnitine + heptadecanoyl coa | mitochondrion | - | Cpt2 | -
acyl-CoA dehydrogenase (n-C17:0) | FAD + heptadecanoyl coa → FADH2 + (2e)-heptadecenoyl-coa | mitochondrion | - | Acadm or Acadl or Acadvl or Acad9 | -
3-hydroxyacyl-CoA dehydratase (n-C17:0) | h2o + (2e)-heptadecenoyl-coa → 3-hydroxyheptadecanoyl-coa | mitochondrion | - | Hadha | -
3-hydroxyacyl-CoA dehydrogenase (n-C17:0) | NAD+ + 3-hydroxyheptadecanoyl-coa → H+ + NADH + 3-oxoheptadecanoyl-coa | mitochondrion | - | Hsd17b10 or Hadha or Hadh | -
acetyl-CoA C-acyltransferase (n-C17:0) | CoA + 3-oxoheptadecanoyl-coa → acetyl-coa + pentadecanoyl coenzyme a | mitochondrion | - | Acaa2 or Hadhb | -
acyl-CoA dehydrogenase (n-C15:0) | FAD + pentadecanoyl coenzyme a → FADH2 + (2e)-pentadecenoyl coenzyme a | mitochondrion | - | Acadm or Acadl or Acadvl or Acad9 | -
3-hydroxyacyl-CoA dehydratase (n-C15:0) | h2o + (2e)-pentadecenoyl coenzyme a → 3-hydroxypentadecanoyl coenzyme a | mitochondrion | - | Hadha | -
3-hydroxyacyl-CoA dehydrogenase (n-C15:0) | NAD+ + 3-hydroxypentadecanoyl coenzyme a → H+ + NADH + 3-oxoisopentadecanoyl-CoA(4-) | mitochondrion | - | Hadha or Hadh | -
acetyl-CoA C-acyltransferase (n-C15:0) | CoA + 3-oxoisopentadecanoyl-CoA(4-) → acetyl-coa + tridecanoyl coenzyme a | mitochondrion | - | Hadha or Hadhb or Acaa2 | -
acyl-CoA dehydrogenase (n-C13:0) | FAD + tridecanoyl coenzyme a → FADH2 + (2e)-tridecenoyl-coa | mitochondrion | - | Acadm or Acadl or Acadvl or Acad9 | -
3-hydroxyacyl-CoA dehydratase (n-C13:0) | h2o + (2e)-tridecenoyl-coa → 3-hydroxytridecanoyl-coa | mitochondrion | - | Hadha or Echs1 | -
3-hydroxyacyl-CoA dehydrogenase (n-C13:0) | NAD+ + 3-hydroxytridecanoyl-coa → H+ + NADH + 3-oxotridecanoyl-coa | mitochondrion | - | Hsd17b10 or Hadha or Hadh | -
acetyl-CoA C-acyltransferase (n-C13:0) | CoA + 3-oxotridecanoyl-coa → acetyl-coa + undecanoyl coenzyme a | mitochondrion | - | Hadha or Hadhb or Acaa2 | -
acyl-CoA dehydrogenase (n-C11:0) | FAD + undecanoyl coenzyme a → FADH2 + (2e)-undecenoyl-coa | mitochondrion | - | Acadm or Acadl or Acadvl or Acad9 | -
3-hydroxyacyl-CoA dehydratase (n-C11:0) | h2o + (2e)-undecenoyl-coa → 3-hydroxyundecanoyl-coa | mitochondrion | - | Hadha or Echs1 | -
3-hydroxyacyl-CoA dehydrogenase (n-C11:0) | NAD+ + 3-hydroxyundecanoyl-coa → H+ + NADH + 3-oxoundecanoyl-coa | mitochondrion | - | Hsd17b10 or Hadha or Hadh | -
acetyl-CoA C-acyltransferase (n-C11:0) | CoA + 3-oxoundecanoyl-coa → acetyl-coa + nonanoyl coenzyme a | mitochondrion | - | Acaa2 or Hadhb | -
acyl-CoA dehydrogenase (n-C9:0) | FAD + nonanoyl coenzyme a → FADH2 + (2e)-nonenoyl-coa | mitochondrion | - | Acadm or Acadl or Acadvl or Acad9 | -
3-hydroxyacyl-CoA dehydratase (n-C9:0) | h2o + (2e)-nonenoyl-coa → (3R)-hydroxynonanoyl-CoA | mitochondrion | - | Hadha | -
3-hydroxyacyl-CoA dehydrogenase (n-C9:0) | NAD+ + (3R)-hydroxynonanoyl-CoA → H+ + NADH + 3-oxononanoyl-coa | mitochondrion | - | Hadha or Hadh | -
acetyl-CoA C-acyltransferase (n-C9:0) | CoA + 3-oxononanoyl-coa → acetyl-coa + heptanoyl coenzyme a | mitochondrion | - | Acaa2 or Hadhb | -
acyl-CoA dehydrogenase (n-C7:0) | FAD + heptanoyl coenzyme a → FADH2 + (2e)-heptenoyl-coa | mitochondrion | - | Acadm or Acadl or Acadvl or Acad9 | -
3-hydroxyacyl-CoA dehydratase (n-C7:0) | h2o + (2e)-heptenoyl-coa → 3-hydroxyheptanoyl-coa | mitochondrion | - | Hadha | -
3-hydroxyacyl-CoA dehydrogenase (n-C7:0) | NAD+ + 3-hydroxyheptanoyl-coa → H+ + NADH + 3-oxoheptanoyl-coa | mitochondrion | - | Hadha or Hadh | -
acetyl-CoA C-acyltransferase (n-C7:0) | CoA + 3-oxoheptanoyl-coa → acetyl-coa + pentanoyl coenzyme a | mitochondrion | - | Acaa2 or Hadhb | -
acyl-CoA dehydrogenase (n-C5:0) | FAD + pentanoyl coenzyme a → FADH2 + (2e)-pentenoyl-coa | mitochondrion | - | Acadm or Acadl or Acadvl or Acad9 | -
3-hydroxyacyl-CoA dehydratase (n-C5:0) | h2o + (2e)-pentenoyl-coa → (S)-3-hydroxypentanoyl-CoA | mitochondrion | - | Hadha | -
3-hydroxyacyl-CoA dehydrogenase (n-C5:0) | NAD+ + (S)-3-hydroxypentanoyl-CoA → H+ + NADH + 3-oxopentanoyl-coa | mitochondrion | - | Hadha or Hadh | -
acetyl-CoA C-acyltransferase (n-C5:0) | CoA + 3-oxopentanoyl-coa → acetyl-coa + propanoyl-coa | mitochondrion | - | Acaa2 or Hadhb | -
Enoyl Coenzyme A Hydratase | h2o + (2e)-heptadecenoyl-coa → 3-hydroxyheptadecanoyl-coa | mitochondrion | - | Hadha or Echs1 | -
Beta oxidation of long chain fatty acid (odd chain) | h2o + CoA + NAD+ + FAD + heptadecanoyl coa → acetyl-coa + H+ + NADH + FADH2 + pentadecanoyl coenzyme a | mitochondrion | - | (Acadl or Acadvl or Acad9) and Hadha and Hadhb | -
Dehydrogenation of Heptadecanoyl Coa | FAD + heptadecanoyl coa → FADH2 + trans-2-heptadecenoyl-CoA(4-) | mitochondrion | - | Acadl | -
Hydrolysis of Heptadecenoyl Coa | h2o + trans-2-heptadecenoyl-CoA(4-) → CoA + H+ + trans-delta-2-heptadecanoic acid | mitochondrion | - | LOC100753522 or Acot7 or LOC100761464 or Acot13 | -
carnitine O-palmitoyltransferase | l-carnitine + Lignoceroyl coenzyme A ⇌ CoA + Tetracosanoyl-carnitine | cytosol | - | Cpt1c or Cpt1b or Cpt1a | -
transport into the mitochondria (carnitine) | Tetracosanoyl-carnitine [cytosol] → Tetracosanoyl-carnitine [mitochondrion] | several | - | Slc25a20 | -
transport into the mitochondria (carnitine) | CoA + Tetracosanoyl-carnitine → l-carnitine + Lignoceroyl coenzyme A | mitochondrion | - | Cpt2 | -
RE0579 | h2o + Lignoceroyl coenzyme A ⇌ CoA + H+ + lignocerate; tetracosanoic acid | mitochondrion | - | LOC100772859 or Acot7 | -
carnitine O-palmitoyltransferase | l-carnitine + 6Z,9Z-octadecadienoyl-CoA ⇌ CoA + linoelaidyl carnitine | cytosol | - | Cpt1b or Cpt1a or Cpt1c | -
transport into the mitochondria (carnitine) | linoelaidyl carnitine [cytosol] → linoelaidyl carnitine [mitochondrion] | several | - | Slc25a20 | -
carnitine transferase | CoA + linoelaidyl carnitine → l-carnitine + 6Z,9Z-octadecadienoyl-CoA | mitochondrion | - | Cpt2 | -
acyl-CoA dehydrogenase (n-6,C18:2) | FAD + 6Z,9Z-octadecadienoyl-CoA → FADH2 + trans,trans,trans-2,9,12-octadecatrienoyl-coa | mitochondrion | - | Acadm or Acadl or Acadvl or Acad9 | -
3-hydroxyacyl-CoA dehydratase (n-6,C18:2) | h2o + trans,trans,trans-2,9,12-octadecatrienoyl-coa → (3S)-3-Hydroxylinoleoyl-CoA | mitochondrion | - | Hadha | -
3-hydroxyacyl-CoA dehydrogenase (n-6,C18:2) | NAD+ + (3S)-3-Hydroxylinoleoyl-CoA → H+ + NADH + 3-oxo-(9E,12E)-octadecadienoyl-CoA | mitochondrion | - | Hsd17b10 or Hadha or Hadh | -
acetyl-CoA C-acyltransferase (n-6,C18:2) | CoA + 3-oxo-(9E,12E)-octadecadienoyl-CoA → acetyl-coa + trans7,10-hexadecadienoyl coenzyme a | mitochondrion | - | Acaa2 or Hadhb | -
acyl-CoA dehydrogenase (n-6,C16:2) | FAD + trans7,10-hexadecadienoyl coenzyme a → FADH2 + trans,trans,trans-2,7,10-hexadecatrienoyl-coa | mitochondrion | - | Acadm or Acadl or Acadvl or Acad9 | -
3-hydroxyacyl-CoA dehydratase (n-6,C16:2) | h2o + trans,trans,trans-2,7,10-hexadecatrienoyl-coa → (S)-3-Hydroxy-7Z,10Z-Hexadecadienoyl-CoA | mitochondrion | - | Hadha | -
3-hydroxyacyl-CoA dehydrogenase (n-6,C16:2) | NAD+ + (S)-3-Hydroxy-7Z,10Z-Hexadecadienoyl-CoA → H+ + NADH + 3-Oxo-7Z,10Z-Hexadecadienoyl-CoA | mitochondrion | - | Hsd17b10 or Hadha or Hadh | -
acetyl-CoA C-acyltransferase (n-6,C16:2) | CoA + 3-Oxo-7Z,10Z-Hexadecadienoyl-CoA → acetyl-coa + trans5,8tetradecadienoyl coenzyme a | mitochondrion | - | Acaa2 or Hadhb | -
acyl-CoA dehydrogenase (n-6,C14:2) | FAD + trans5,8tetradecadienoyl coenzyme a → FADH2 + trans,trans,trans-2,5,8-tetradecatrienoyl-coa | mitochondrion | - | Acadm or Acadl or Acadvl or Acad9 | -
3-hydroxyacyl-CoA dehydratase (n-6,C14:2) | h2o + trans,trans,trans-2,5,8-tetradecatrienoyl-coa → (S)-3-hydroxy-(5E,8E)-tetradecadienoyl-CoA | mitochondrion | - | Hadha | -
3-hydroxyacyl-CoA dehydrogenase (n-6,C14:2) | NAD+ + (S)-3-hydroxy-(5E,8E)-tetradecadienoyl-CoA → H+ + NADH + (S)-3-hydroxy-(5E,8E)-tetradecadienoyl-CoA | mitochondrion | - | Hsd17b10 or Hadha or Hadh | -
acetyl-CoA C-acyltransferase (n-6,C14:2) | CoA + (S)-3-hydroxy-(5E,8E)-tetradecadienoyl-CoA → acetyl-coa + trans 3,6 dodecadienoyl coenzyme a | mitochondrion | - | Acaa2 or Hadhb | -
Dodecenoyl-CoA isomerase (n-6,C12:2) | trans 3,6 dodecadienoyl coenzyme a ⇌ trans 2,6 dodecadienoyl coenzyme a | mitochondrion | - | Eci1 | -
3-hydroxyacyl-CoA dehydratase (n-6,C12:1) | h2o + trans 2,6 dodecadienoyl coenzyme a → (3s)-3-hydroxydodec-cis-6-enoyl-coa | mitochondrion | - | Hadha | -
3-hydroxyacyl-CoA dehydrogenase (n-6,C18:2) | NAD+ + (3S)-3-Hydroxylinoleoyl-CoA → H+ + NADH + 3-oxolinoleoyl-coa; 3-oxo-(9z,12z)-9,12-octadecadienoyl coa | mitochondrion | - | Hadha | -
acetyl-CoA C-acyltransferase (n-6,C18:2) | CoA + 3-oxolinoleoyl-coa; 3-oxo-(9z,12z)-9,12-octadecadienoyl coa → acetyl-coa + cis,cis-palmito-7,10-dienoyl coenzyme a | mitochondrion | - | Acaa2 or Hadhb | -
Beta oxidation of fatty acid | h2o + CoA + NAD+ + FAD + cis,cis-palmito-7,10-dienoyl coenzyme a → acetyl-coa + H+ + NADH + FADH2 + cis,cis-myristo-5,8-dienoyl coenzyme a | mitochondrion | - | (Acadvl or Acadl) and Hadha and Hadhb | -
acyl-CoA dehydrogenase (n-6,C16:2) | FAD + cis,cis-palmito-7,10-dienoyl coenzyme a → FADH2 + trans,cis,cis-2,7,10-hexadecatrienoyl-coa | mitochondrion | - | Acadl or Acadvl or Acad9 | -
3-hydroxyacyl-CoA dehydratase (n-6,C16:2) | h2o + trans,cis,cis-2,7,10-hexadecatrienoyl-coa ⇌ (3S)-3-Hydroxy-cis,cis-palmito-7,10-dienoyl-CoA | mitochondrion | - | Hadha | -
3-hydroxyacyl-CoA dehydrogenase (n-6,C16:2) | NAD+ + (3S)-3-Hydroxy-cis,cis-palmito-7,10-dienoyl-CoA → H+ + NADH + 3-oxo-(7Z,10Z)-hexadecadienoyl-CoA | mitochondrion | - | Hadha | -
acetyl-CoA C-acyltransferase (n-6,C16:2) | CoA + 3-oxo-(7Z,10Z)-hexadecadienoyl-CoA → acetyl-coa + cis,cis-myristo-5,8-dienoyl coenzyme a | mitochondrion | - | Acaa2 or Hadhb | -
3-hydroxyacyl-CoA dehydratase (n-6,C18:2) | h2o + trans,cis,cis-2,9,12-octadecatrienoyl coenzyme a ⇌ (3S)-3-Hydroxylinoleoyl-CoA | mitochondrion | - | Hadha | -
Enoyl Coenzyme A Hydratase | 8 h2o + 8 CoA + 8 NAD+ + 6 FAD + 6Z,9Z-octadecadienoyl-CoA → 9 acetyl-coa + 8 H+ + 8 NADH + 6 FADH2 | mitochondrion | - | Hsd17b10 or Acadvl or Acadl or Acadm or Echs1 or Hadhb or Acaa2 or Acad9 | -
Palmitoyl-CoA:L-carnitine O-palmitoyltransferase Fatty acid metabolism EC:2.3.1.21 | l-carnitine + linoleic coenzyme a ⇌ CoA + linoleyl carnitine | cytosol | - | Cpt1c or Cpt1b or Cpt1a | -
transport into the mitochondria (carnitine) | linoleyl carnitine [cytosol] → linoleyl carnitine [mitochondrion] | several | - | Slc25a20 | -
carnitine transferase | CoA + linoleyl carnitine → l-carnitine + linoleic coenzyme a | mitochondrion | - | Cpt2 | -
mitochondrial acyl-CoA thioesterase (C18:13) | h2o + linoleic coenzyme a → CoA + H+ + Linoleic Acid | mitochondrion | - | Acot7 or Acot11 or Acot13 or Them4 or Them5 | -
Long-Chain-Fatty-Acid- Coenzyme A Ligase | CoA + atp c10h12n5o13p3 + Linoleic Acid ⇌ amp c10h12n5o7p + diphosphate + linoleic coenzyme a | mitochondrion | - | Acsl4 or Acsl3 or Acsl1 or Acsl5 or Acsl6 | -
Beta oxidation of fatty acid | h2o + CoA + NAD+ + FAD + linoleic coenzyme a → acetyl-coa + H+ + NADH + FADH2 + cis,cis-palmito-7,10-dienoyl coenzyme a | mitochondrion | - | (Acadl or Acadvl) and Hadha and Hadhb | -
Fatty Acid Beta Oxidation (C18:2->C16:2), Mitochondrial | h2o + CoA + NAD+ + FAD + linoleic coenzyme a → acetyl-coa + H+ + NADH + FADH2 + 7,10-hexadecadienoyl coenzyme a | mitochondrion | - | (Acadl or Acadvl) and Hadha and Hadhb | -
Fatty Acid Beta Oxidation (C16:2->C14:2), Mitochondrial | h2o + CoA + NAD+ + FAD + 7,10-hexadecadienoyl coenzyme a → acetyl-coa + H+ + NADH + FADH2 + cis,cis-myristo-5,8-dienoyl coenzyme a | mitochondrion | - | Acadvl and Hadha and Hadhb | -
acyl-CoA dehydrogenase (n-6,C18:2) | FAD + linoleic coenzyme a → FADH2 + trans,cis,cis-2,9,12-octadecatrienoyl coenzyme a | mitochondrion | - | Acadl or Acadvl or Acad9 | -
carnitine O-palmitoyltransferase | l-carnitine + (9Z,12Z,15Z-Octadecatrienoyl) coenzyme A ⇌ CoA + alpha-linolenyl carnitine | cytosol | - | Cpt1c or Cpt1b or Cpt1a | -
transport into the mitochondria (carnitine) | alpha-linolenyl carnitine [cytosol] → alpha-linolenyl carnitine [mitochondrion] | several | - | Slc25a20 | -
carnitine transferase | CoA + alpha-linolenyl carnitine → l-carnitine + (9Z,12Z,15Z-Octadecatrienoyl) coenzyme A | mitochondrion | - | Cpt2 | -
3-hydroxyacyl-CoA dehydratase (n-3,C18:3) | h2o + (9Z,12Z,15Z-Octadecatrienoyl) coenzyme A ⇌ (S)-3-hyroxy-(9Z,12Z,15Z)-octadecatrienoyl-CoA | mitochondrion | - | Hadha | -
3-hydroxyacyl-CoA dehydrogenase (n-3,C18:3) | NAD+ + (S)-3-hyroxy-(9Z,12Z,15Z)-octadecatrienoyl-CoA → H+ + NADH + 3-oxo-(9Z,12Z,15Z)-octadecatrienoyl-CoA | mitochondrion | - | Hadha | -
acetyl-CoA C-acyltransferase (n-3,C18:3) | CoA + 3-oxo-(9Z,12Z,15Z)-octadecatrienoyl-CoA → acetyl-coa + (7Z,10Z,13Z)-hexadecatrienoyl-CoA | mitochondrion | - | Acaa2 or Hadhb | -
acyl-CoA dehydrogenase (n-3,C16:3) | FAD + (7Z,10Z,13Z)-hexadecatrienoyl-CoA → FADH2 + 2,7,10,13-hexadecatetraenoyl coenzyme a | mitochondrion | - | Acadl or Acadvl or Acad9 | -
3-hydroxyacyl-CoA dehydratase (n-3,C16:3) | h2o + 2,7,10,13-hexadecatetraenoyl coenzyme a ⇌ (S)-3-hydroxy-(7Z,10Z,13Z)-hexadecatrienoyl-CoA | mitochondrion | - | Hadha | -
3-hydroxyacyl-CoA dehydrogenase (n-3,C16:3) | NAD+ + (S)-3-hydroxy-(7Z,10Z,13Z)-hexadecatrienoyl-CoA → H+ + NADH + 3-oxo-(7Z,10Z,13Z)-hexadecatrienoyl-CoA | mitochondrion | - | Hadha | -
acetyl-CoA C-acyltransferase (n-3,C16:3) | CoA + 3-oxo-(7Z,10Z,13Z)-hexadecatrienoyl-CoA → acetyl-coa + cis,cis,cis-5,8,11-tetradecatrienoyl-coa | mitochondrion | - | Acaa2 or Hadhb | -
Hydrolysis of 7, 10, 13-Hexadecatrienoylcoa to 7, 10, 13-Hexadecatrienoic Acid | h2o + (7Z,10Z,13Z)-hexadecatrienoyl-CoA → CoA + H+ + (z,z,z)-7,10,13-hexadecatrienoic acid | mitochondrion | - | Acot7 or LOC100761464 or Acot13 | -
Enoyl Coenzyme A Hydratase | 8 h2o + 8 CoA + 8 NAD+ + 5 FAD + (9Z,12Z,15Z-Octadecatrienoyl) coenzyme A → 9 acetyl-coa + 8 H+ + 8 NADH + 5 FADH2 | mitochondrion | - | Hsd17b10 or Acadvl or Acadl or Acadm or Echs1 or Hadhb or Acaa2 or Acad9 | -
carnitine O-palmitoyltransferase | l-carnitine + gamma-linolenoyl-coa ⇌ CoA + gamma-linolenyl carnitine | cytosol | - | Cpt1c or Cpt1b or Cpt1a | -
transport into the mitochondria (carnitine) | gamma-linolenyl carnitine [cytosol] → gamma-linolenyl carnitine [mitochondrion] | several | - | Slc25a20 | -
carnitine transferase | CoA + gamma-linolenyl carnitine → l-carnitine + gamma-linolenoyl-coa | mitochondrion | - | Cpt2 | -
carnitine O-palmitoyltransferase | l-carnitine + nervonyl coenzyme a ⇌ CoA + nervonyl carnitine; cis-15-tetracosenoyl carnitin 24:1 cis, | cytosol | - | Cpt1c or Cpt1b or Cpt1a | -
transport into the mitochondria (carnitine) | nervonyl carnitine; cis-15-tetracosenoyl carnitin 24:1 cis, [cytosol] → nervonyl carnitine; cis-15-tetracosenoyl carnitin 24:1 cis, [mitochondrion] | several | - | Slc25a20 | -